Isoquinoline alkaloid biosynthesis in Singulisphaera acidiphila (strain ATCC BAA-1392 / DSM 18658 / VKM B-2454 / MOB10)
Subsystem of Path2Models BMID000000142412, a genome-scale metabolic model of Singulisphaera acidiphila (strain ATCC BAA-1392 / DSM 18658 / VKM B-2454 / MOB10). It holds 3 reactions and 3 genes.
The model assigns no subsystems; reactions are grouped by the KEGG pathway of their KEGG reaction, so a group may be only a fragment of its pathway. Arrows are two-way because the pipeline did not curate directions.

1. 4-(2-Aminoethyl)-1,2-benzenediol:oxygen oxidoreductase(deaminating)(flavin-containing), EC 1.4.3.21, 1.4.3.4, 1.4.3.6, 1.4.9.2
   H2O + dopamine + dioxygen <-> 3,4-dihydroxyphenylacetaldehyde + NH4(+) + hydrogen peroxide  (intracellular)
   Genes: Sinac_0279

2. L-Tyrosine:oxygen oxidoreductase (deaminating), EC 1.4.3.2
   H(+) + H2O + dioxygen + L-tyrosine zwitterion <-> H(+) + NH4(+) + 3-(4-hydroxyphenyl)pyruvate + hydrogen peroxide  (intracellular)
   Genes: Sinac_1147 or Sinac_1388

3. L-tyrosine:2-oxoglutarate aminotransferase, EC 2.6.1.1, 2.6.1.5, 2.6.1.57, 2.6.1.9
   2-oxoglutarate + L-tyrosine zwitterion <-> 3-(4-hydroxyphenyl)pyruvate + L-glutamate  (intracellular)
   Genes: Sinac_1388 or Sinac_1147